# Cardiolipin Biosynthesis CL(14:1(9Z)/14:1(9Z)/15:1(9Z)/27:1(9Z)) (SMP0009729, PW010587)

Organism: Saccharomyces cerevisiae
Category: Metabolic

## Description
The biosynthesis of cardiolipin (CL) begins in the endoplasmic reticulum. Glycerone phosphate interacts with an NADPH resulting in the release of NADP and glycerol 3-phosphate. Glycerol 3-phosphate reacts with glycerol-3-phosphate O-acyltransferase resulting in the release of 1-acyl-sn-glycerol 3-phosphate (lysophosphatidic acid or LysoPA). The resulting compound reacts with an acyl-CoA via lysophosphatidate acyltransferase, resulting in the release of a phosphatidic acid (PA or 1,2-diacyl-sn-glycerol 3-phosphate). Phosphatidic acid is transported to the mitochondrial outer membrane. Once in, it gets transported into the mitochondrial inner membrane. The phosphatidic acid reacts with cytidine triphosphate through a phosphatidate cytidyltransferase resulting in the release of a CDP-diacylglycerol (CDP-DG). The resulting compound reacts with a glycerol 3-phosphate through a CDP-diacylglycerol-glycerol-3-phosphate 3-phosphatidyltransferase resulting in the release of cytidine monophosphate and phosphatidylglycerophosphate (PGP). PGP reacts with phosphatidylglycerophosphatase GEP4 resulting in the release of phosphatidylglycerol (PG). PG reacts with a CDP-DG through a cardiolipin synthase resulting in the release of CL and cytidine monophosphate. Cardiolipin remodelling begins with the removal of an acyl chain to form 1-monolysocardiolipin (1-MLCL) via the lipase Cld1p. This is followed by the enzyme Taz1p transferring an acyl chain from a phospholipid (e.g. phosphatidylcholine) to reform cardiolipin.

## Steps
1. Hydrogen Ion + Glycerone phosphate + NADPH => NADP + Glycerol 3-phosphate
2. (2E)-Hexadecenoyl-CoA + Glycerol 3-phosphate => Coenzyme A + 1-palmitoylglycerol 3-phosphate; catalysed by Glycerol-3-phosphate O-acyltransferase (GPT2, SCT1)
3. Palmityl-CoA + 1-palmitoylglycerol 3-phosphate => Coenzyme A + PA(14:1(9Z)/14:1(9Z)); catalysed by oleoyl-CoA: lysophosphatidate acyltransferase (LOA1, ALE1, TGL4, SLC1, TGL5)
4. Transport: PA(14:1(9Z)/14:1(9Z)) [Mitochondrial Outer Membrane] => PA(14:1(9Z)/14:1(9Z)) [Inner Membrane]; transporter: Ups1/Mdm35p heterodimer (UPS1, MDM35)
5. Transport: PA(14:1(9Z)/14:1(9Z)) [Endoplasmic Reticulum] => PA(14:1(9Z)/14:1(9Z)) [Mitochondrial Outer Membrane]; transporter: ERMES COMPLEX (MMM1, MDM12, MDM10, MDM34)
6. Cytidine triphosphate + Hydrogen Ion + PA(14:1(9Z)/14:1(9Z)) => CDP-DG(14:1(9Z)/14:1(9Z)) + Pyrophosphate; catalysed by Phosphatidate cytidylyltransferase (CDS1, TAM41); EC 2.7.7.41
7. CDP-DG(14:1(9Z)/14:1(9Z)) + Glycerol 3-phosphate => Cytidine monophosphate + PGP(16:0/16:0) + Hydrogen Ion; catalysed by CDP-diacylglycerol--glycerol-3-phosphate 3-phosphatidyltransferase (PGS1); EC 2.7.8.5
8. Water + PGP(16:0/16:0) => PG(16:0/16:0) + Phosphate; catalysed by Phosphatidylglycerophosphatase GEP4, mitochondrial (GEP4); EC 3.1.3.27
9. PG(16:0/16:0) + CDP-DG(15:1(9Z)/27:1(9Z)) => Cytidine monophosphate + Hydrogen Ion + CL(14:1(9Z)/14:1(9Z)/15:1(9Z)/27:1(9Z)); catalysed by Cardiolipin synthase (CMP-forming) (CRD1); EC 2.7.8.41
10. CL(14:1(9Z)/14:1(9Z)/15:1(9Z)/27:1(9Z)) => CL(14:1(9Z)/14:1(9Z)/15:1(9Z)/27:1(9Z)) (the change is not specified)
11. CL(14:1(9Z)/14:1(9Z)/15:1(9Z)/27:1(9Z)) => 1-MLCL(0:0/16:0/16:0/16:0); catalysed by lipase Cldp1 (CENPK1137D_3078)
12. 1-MLCL(0:0/16:0/16:0/16:0) => 2-MLCL(16:0/16:0/16:0/0:0)
13. 2-MLCL(16:0/16:0/16:0/0:0) => 2-MLCL(16:0/16:0/16:0/0:0) (the change is not specified)
14. 2-MLCL(16:0/16:0/16:0/0:0) => CL(14:1(9Z)/14:1(9Z)/15:1(9Z)/27:1(9Z)); catalysed by transacylase Taz1p (CENPK1137D_1833)

## Proteins
Glycerol-3-phosphate O-acyltransferase 2 (GPT2, P36148); Glycerol-3-phosphate O-acyltransferase 1 (SCT1, P32784); acyl-CoA:lyso-phospholipid acyltransferase (ALE1, Q08548); Probable 1-acyl-sn-glycerol-3-phosphate acyltransferase (SLC1, P33333); Lipase 4 (TGL4, P36165); Lysophosphatidic acid:oleoyl-CoA acyltransferase 1 (LOA1, Q06508); Lipase 5 (TGL5, Q12043); CDP-diacylglycerol--glycerol-3-phosphate 3-phosphatidyltransferase (PGS1, P25578); Phosphatidate cytidylyltransferase, mitochondrial (TAM41, P53230); Phosphatidylglycerophosphatase GEP4, mitochondrial (GEP4, P38812); Protein UPS1, mitochondrial (UPS1, Q05776); Mitochondrial distribution and morphology protein 34 (MDM34, P53083); Phosphatidate cytidylyltransferase (CDS1, P38221); Mitochondrial distribution and morphology protein 35 (MDM35, O60200); Maintenance of mitochondrial morphology protein 1 (MMM1, P41800); Mitochondrial distribution and morphology protein 10 (MDM10, P18409); Mitochondrial distribution and morphology protein 12 (MDM12, Q92328); Cardiolipin synthase (CMP-forming) (CRD1, Q07560); lipase Cldp1 (CENPK1137D_3078, N1P9W4); transacylase Taz1p (CENPK1137D_1833, N1NWI7)

## Metabolites
(2E)-Hexadecenoyl-CoA; 1-MLCL(0:0/16:0/16:0/16:0); 1-palmitoylglycerol 3-phosphate; 2-MLCL(16:0/16:0/16:0/0:0); CDP-DG(14:1(9Z)/14:1(9Z)); CDP-DG(15:1(9Z)/27:1(9Z)); CL(14:1(9Z)/14:1(9Z)/15:1(9Z)/27:1(9Z)); Coenzyme A; Cytidine monophosphate; Cytidine triphosphate; Glycerol 3-phosphate; Glycerone phosphate; Hydrogen Ion; NADP; NADPH; PA(14:1(9Z)/14:1(9Z)); PG(16:0/16:0); PGP(16:0/16:0); Palmityl-CoA; Phosphate; Pyrophosphate; Water